1496.2547.PATRIC.KEGGprot.bhi (csbl/cdifficile_diet_interactions): Reactions with no subsystem
Organism: an organism or community that the file does not name
105 reactions and 182 genes.
Identifiers like cdrk:B9W14_18950 are KEGG genes, often of other species, which seem to stand in for this genome's matching genes.

reaction | equation | compartment | EC | gene rule | PMID
N-Acetylmuramoyl-Ala amidohydrolase | N-Acetylmuramoyl-Ala + H2O <-> N-Acetyl-D-muramoate + L-Alanine | cytosol | 3.5.1.28 | cdrk:B9W14_18950 or hmo:HM1_2867 or cdc:CD196_2625 or pek:FFJ24_018405 or cbk:CLL_A3205 or cdf:CD630_18980 or pdc:CDIF630_02416 or cpo:COPRO5265_1143 or bacq:DOE78_23035 or cdf:CD630_01060 or cbol:CGC65_22710 or aur:HMPREF9243_1865 or aqt:FN924_06715 or cno:NT01CX_2157 or eat:EAT1b_2208 or roc:HF520_02550 or pdc:CDIF630_03047 or sth:STH1089 or carg:RSJ17_10895 or hhw:NCTC503_02168 or meku:HUW50_01510 or bacy:QF06_16205 or cdc:CD196_0734 or csq:CSCA_5254 or pdc:CDIF630_03024 or ctyk:CTK_C04620 or micg:GJV80_20440 or ctyk:CTK_C04630 or fpf:DCC35_18615 or cdf:CD630_35630 or phx:KGNDJEFE_00736 or cdc:CD196_1488 | -
Protein biosynthesis | 0.5 L-Alanine + 0.25 L-Arginine + 0.5 L-Asparagine + 0.5 L-Aspartate + 0.05 L-Cysteine + 0.25 L-Glutamine + 0.5 L-Glutamate + 0.5 Glycine + 0.05 L-Histidine + 0.5 L-Isoleucine + 0.5 L-Leucine + 0.5 L-Lysine + 0.25 L-Methionine + 0.5 L-Phenylalanine + 0.25 L-Proline + 0.5 L-Serine + 0.5 L-Threonine + 0.05 L-Tryptophan + 0.25 L-Tyrosine + 0.5 L-Valine + H2O + 20 ATP -> Protein biosynthesis + 20 ADP + 20 Phosphate | cytosol | - | - | -
Biomass Reaction | 0.4 Protein biosynthesis + 0.15 RNA transcription + 0.05 DNA replication + 0.05 Lipid + 0.2 Cell Wall polymer + 0.2 Cofactor Pool + 20 H2O + 20 ATP -> Biomass + 20 ADP + 20 Phosphate | cytosol | - | - | -
Pled | 2 GTP <-> 2 PPi + 2 H+ + cdiGMP | cytosol | 2.7.7.65 | emt:CPZ25_011810 or cpaf:C6V80_04745 or cdc:CD196_0477 or mbu:Mbur_2108 or mbu:Mbur_1899 or gtl:EP073_00665 or nap:C3L23_05350 or kst:KSMBR1_1896 or orm:HTY61_05640 or mfz:AOB57_012800 or mev:Metev_1159 or wen:wHa_01880 or mpy:Mpsy_3013 or rbe:RBE_0973 or rpg:MA5_02515 or tjr:TherJR_1765 or hho:HydHO_1391 or pht:BLM14_10260 or dei:C4375_17490 or gpa:GPA_18190 or aell:AELL_1564 or mgm:Mmc1_2943 or pseg:D3H65_14115 or ome:OLMES_3581 or clj:CLJU_c28290 or brn:D1F64_13535 or hebr:AEBR_0662 or mpli:E1742_00420 or mpz:Marpi_0688 or cthd:CDO33_10005 or taf:THA_710 or nap:C3L23_00405 or arc:ABLL_1602 or mmaz:MmTuc01_3093 or mzi:HWN40_06070 or afl:Aflv_1936 or paih:ASL14_26080 or pdc:CDIF630_00650 or acp:A2cp1_2397 or aar:Acear_0873 or mls:MSLAZ_1145 or ahs:AHALO_2094 or jal:BZG29_19220 or ddf:DEFDS_0740 | -
Phosphodiesterase (Misleading) | cdiGMP + H2O <-> 5'-Phosphoguanylyl(3'->5')guanosine + H+ | cytosol | 3.1.4.52 | vcl:VCLMA_A1440 or ksc:CD178_02739 or keu:S101446_02025 or enf:AKI40_0896 or vas:GT360_09370 or lbq:CKQ53_14005 or enr:H650_10540 or kna:B0W47_00965 or pzu:PHZ_c0552 | -
precorrin-6Y C5,15-methyltransferase (decarboxylating) | Cobalt-precorrin 6B + 2 S-Adenosyl-L-methionine <-> Cobalt-precorrin 8 + CO2 + 2 S-Adenosyl-homocysteine + H+ | cytosol | 2.1.1.132 | cdc:CD196_3203 or cdc:CD196_3204 or mfs:MFS40622_0928 | -
Dihydrolipoamide Dehydrogenase | Dihydrolipoamide + NAD <-> Lipoamide + NADH + H+ | cytosol | 1.8.1.4 | cdc:CD196_0669 or cdc:CD196_0040 | -
PYRUVATEDECARB-RXN | Pyruvate + H+ + Lipoamide -> CO2 + S-Acetyldihydrolipoamide | cytosol | 1.2.4.1 | lhf:JCM16775_0837 or lgo:JCM16774_1759 | -
3-Methyl-2-Oxobutanoate:Lipoamide Oxidoreductase(Decarboxylating And Acceptor-2-Methylpropanoylating) | 3-Methyl-2-oxobutanoate + H+ + Lipoamide -> S-(2-Methylpropionyl)-dihydrolipoamide + CO2 | cytosol | 1.2.4.4 | vbs:EGM51_15505 | -
2-oxoisovalerate dehydrogenase, putative / 3-methyl-2-oxobutanoate dehydrogenase, putative / branched-chain alpha-keto acid dehydrogenase E1 alpha subunit, putative | 2-Oxo-3-methylvalerate + H+ + Lipoamide <-> S-(2-Methylbutanoyl)-dihydrolipoamide + CO2 | cytosol | 1.2.4.4 | vbs:EGM51_15505 | -
NADH:(quinone-acceptor) oxidoreductase | Vitamin K + NADH + H+ <-> Reduced Vitamin K + NAD | cytosol | 1.6.5.2 | cdf:CD630_08100 or dwd:DSCW_49790 or rpj:N234_36945 or dat:HRM2_16600 or mhi:Mhar_2273 or bbp:BBPR_1114 or dto:TOL2_C35980 or cdc:CD196_1330 | -
2-Propyn-1-al:NAD+ oxidoreductase | 2-Propyn-1-al + H2O + NAD <-> Propynoate + NADH + 2 H+ | cytosol | 1.2.1.3 | cdc:CD196_2070 | -
Hydrogen Sulfide Nadp Oxidoreductase | 3 H2O + NADP + H2S <-> Sulfite + NADPH + 5 H+ | cytosol | - | cdc:CD196_2089 or cdf:CD630_22320 or tsh:Tsac_1655 or cdf:CD630_22310 | -
O3-Acetyl-L-serine acetate-lyase (adding hydrogen sulfide) | H2S2O3 + O-Acetyl-L-serine + trdrd <-> Acetate + H+ + Sulfite + L-Cysteine + trdox | cytosol | 2.5.1.47, 2.5.1.49 | cdf:CD630_16650 or pfla:Pflav_073950 or cdf:CD630_18250 or cdf:CD630_15940 | -
Citrate Oxaloacetate-Lyase (Forming Acetate From The Pro-S Carboxymethyl Group Of Citrate) | Citrate <-> Acetate + Oxaloacetate | cytosol | 4.1.3.6 | sia:M1425_0440 | -
thiazole phosphate synthesis | ATP + L-Tyrosine + L-Cysteine + 1-deoxy-D-xylulose5-phosphate -> 4-Hydroxy-benzylalcohol + H2O + CO2 + PPi + AMP + L-Alanine + 2 H+ + 4-Methyl-5--2-phosphoethyl-thiazole | cytosol | - | - | -
4-hydroxy-benzyl-alcohol dehydrogenase | NAD + 4-Hydroxy-benzylalcohol <-> p-Hydroxybenzaldehyde + NADH + H+ | cytosol | - | - | -
CTP:tRNA cytidylyltransferase | CTP + tRNA with a 3' cytidine <-> tRNA with a 3' CC + PPi + H+ | cytosol | 2.7.7.72 | cdc:CD196_2312 or carg:RSJ17_11065 or taci:TDSAC_1224 | -
ATP:tRNA adenylyltransferase | tRNA with a 3' CC + ATP <-> tRNA with a 3' CCA end + PPi + H+ | cytosol | 2.7.7.72 | cdc:CD196_2312 or carg:RSJ17_11065 or taci:TDSAC_1224 | -
2-oxoglutarate synthase | Reducedferredoxin + CO2 + H+ + Succinyl-CoA <-> Oxidizedferredoxin + CoA + 2-Oxoglutarate | cytosol | 1.2.7.3 | cdc:CD196_2060 or pdc:CDIF630_02431 or cdf:CD630_01160 or pdc:CDIF630_02670 or cdf:CD630_01150 or cdf:CD630_01180 or cdf:CD630_01170 or pdc:CDIF630_02669 or pfu:PF1771 or cdf:CD630_21980 or pdc:CDIF630_02672 or pdc:CDIF630_02671 or cdc:CD196_2063 | -
Cyanoglycoside glucohydrolase | Cyanoglycoside + H2O <-> Cyanohydrin + D-Glucose | cytosol | 3.2.1.21 | noa:BKM31_32915 or now:GBF35_11770 | -
Monocarboxylic acid amide amidohydrolase | Monocarboxylic acid amide + H2O <-> Carboxylic acid + NH3 | cytosol | 3.5.1.4 | lagg:B0E33_10030 or vei:Veis_0353 or fbt:D770_25305 | -
rxn03282 | 5beta-Cholestane-3alpha,7alpha,26-triol + NAD <-> NADH + H+ + 3alpha,7alpha-Dihydroxy-5beta-cholestan-26-al | cytosol | 1.1.1.1 | pfu:PF0075 or toc:Toce_0214 | -
3alpha,7alpha-Dihydroxy-5beta-cholestan-26-al:NAD+ oxidoreductase | 3alpha,7alpha-Dihydroxy-5beta-cholestan-26-al + H2O + NAD <-> 3alpha,7alpha-Dihydroxy-5beta-cholestanate + NADH + 2 H+ | cytosol | 1.2.1.3 | cdc:CD196_2070 | -
6-Phospho-Beta-D-Glucosyl-(1->4)-D-Glucose 6-Phosphoglucohydrolase | cellobiose 6-phoshate + H2O <-> beta-D-Glucose + beta-D-Glucose 6-phosphate | cytosol | 3.2.1.86 | cdc:CD196_0374 or cdc:CD196_2731 or cdc:CD196_2887 or cdc:CD196_2921 or cdc:CD196_2927 or cdc:CD196_0767 or cdc:CD196_2907 or cdc:CD196_2871 | -
UDP-N-acetyl-D-glucosamine:protein-O-beta-N-acetyl-D-glucosaminyl transferase | [Protein]-L-serine + UDP-N-acetylglucosamine <-> [Protein]-3-O-(N-acetyl-D-glucosaminyl)-L-serine + UDP | cytosol | 2.4.1.255 | aba:Acid345_4728 | -
Fructokinase | ATP + D-Fructose <-> ADP + H+ + D-fructose-6-phosphate | cytosol | 2.7.1.1, 2.7.1.4 | cdc:CD196_1726 | -
3'(2'),5'-BISPHOSPHATE-NUCLEOTIDASE-RXN | Adenosine 3-5-bisphosphate + H2O -> Phosphate + AMP | cytosol | 3.1.3.7 | dal:Dalk_2742 or txy:Thexy_1257 or kst:KSMBR1_2007 or cdc:CD196_1175 or oho:Oweho_1258 | -
ATP:adenylylsulfate 3'-phosphotransferase | ATP + Adenylylselenate <-> 3'-Phosphoadenylylselenate + ADP + H+ | cytosol | 2.7.1.25 | cace:CACET_c13400 or azz:DEW08_13305 or dvn:HQ394_03370 or age:AA314_06455 or siw:GH266_22410 | -
Methanol Hydrogen Peroxide Oxidoreductase | Methanol + H2O2 -> Formaldehyde + 2 H2O | cytosol | 1.11.1.21, 1.11.1.6, 1.11.1.7 | rsa:RSal33209_0845 | -
[enzyme]-S-sulfanylcysteine:tRNA-uridine sulfurtransferase(ATP-hydrolysing) | tRNA uridine + C15812 + ATP <-> tRNA containing s2U + C15811 + PPi + AMP | cytosol | 2.8.1.4 | pdc:CDIF630_01434 or rxy:Rxyl_1354 | -
(S)-2-Aceto-2-hydroxybutanoate pyruvate-lyase (carboxylating) | 2-Hydroxyethyl-ThPP + 2-Oxobutyrate <-> 2-Aceto-2-hydroxybutanoate + TPP | cytosol | 2.2.1.6 | cdc:CD196_1437 | -
2-Acetolactate pyruvate-lyase (carboxylating) | Pyruvate + 2-Hydroxyethyl-ThPP <-> TPP + ALCTT | cytosol | 2.2.1.6 | cdc:CD196_1437 | -
Purine-Nucleoside:Phosphate Ribosyltransferase | Purine + Ribose 1-phosphate -> Nebularine + Phosphate | cytosol | 2.4.2.1 | ols:Olsu_1422 or cdc:CD196_1084 | -
Cytochrome C Oxidase | 4 Cytochrome c2+ + O2 + 4 H+ <-> 4 Cytochrome c3+ + 2 H2O | cytosol | 1.7.2.1, 1.9.3.1 | hhy:Halhy_4875 | -
4-(phosphonooxy)threonine:NAD oxidoreductase | NAD + 4-(Phosphonooxy)-threonine -> NADH + CO2 + 3-Amino-2-oxopropyl phosphate | cytosol | 1.1.1.262 | rhj:HZY79_12550 | -
UDP-glucose:ditrans,octacis-undecaprenyl-phosphate glucose phosphotransferase | (2Z,6Z,10Z,14Z,18Z,22Z,26Z,30Z,34E,38E)-3,7,11,15,19,23,27,31,35,39,43-undecamethyltetratetraconta-2,6,10,14,18,22,26,30,34,38,42-undecaen-1-yl phosphate + UDP-glucose <-> alpha-D-Glucopyranosyl-diphospho-ditrans,octacis-undecaprenol + UMP | cytosol | 2.7.8.31 | pbor:BSF38_00473 | -
Udp Glucose Nad 6 Oxidoreductase | H2O + NAD + UDP-glucose -> UDPglucuronate + NADH + 4 H+ | cytosol | - | cdc:CD196_2612 | -
ATP:N-acetyl-D-glucosamine 1-phosphotransferase | ATP + N-Acetyl-beta-D-glucosamine <-> 2-acetamido-2-deoxy-1-O-phosphonato-alpha-D-glucopyranose + ADP + H+ | cytosol | 2.7.1.162 | rtr:RTCIAT899_CH00165 or mro:MROS_1678 | -
Nicotinate Nucleotide Pyrophosphate Phosphoribosyltransferase Carboxylating | H+ + 5 PRPP + 3 Quinolinate -> 6 PPi + 13 CO + 3 Nicotinate ribonucleotide | cytosol | - | pdc:CDIF630_02610 | -
acetyl-CoA:corrinoid protein O-acetyltransferase | Corrinoid + Acetyl-CoA + 2 H+ <-> CO + Methylcorrinoid + CoA | cytosol | 2.3.1.169 | cdf:CD630_07280 | -
tRNA-guanine:queuine tRNA-ribosyltransferase | Base Q + tRNA guanine <-> tRNA queuine + Guanine | cytosol | 2.4.2.29 | cdc:CD196_2644 or psf:PSE_3210 | -
Atp:L-Selenomethione S-Adenosyltransferase | H2O + ATP + Selenomethionine <-> Se-Adenosylselenomethionine + Phosphate + PPi + H+ | cytosol | 2.5.1.6 | cdf:CD630_01300 | -
(5-L-Glutamyl)-Peptide:Se-Methylselenocysteine 5-Glutamyltransferase | Se-Methylselenocysteine + (5-L-Glutamyl)-peptide <-> 5-L-Glutamyl-Se-methylselenocysteine + Peptide | cytosol | 2.3.2.2 | hpaz:K756_11830 or cdf:CD630_15340 | -
gamma-glutamyltranspeptidase family protein | Leukotriene C4 + H2O <-> LTD4 + 2-Aminoglutaric acid | cytosol | 2.3.2.2 | hpaz:K756_11830 or cdf:CD630_15340 | -
Gamma Glutamyl Beta Aminopropiononitrile Amidohydrolase | 2-Aminoglutaric acid + H+ + L-3-Cyanoalanine -> gamma-Glutamyl-3-aminopropiononitrile + H2O + CO2 | cytosol | - | hpaz:K756_11830 or cdf:CD630_15340 | -
Histidinol dehydrogenase | H2O + 2 NAD + L-Histidinol <-> 2 NADH + 3 H+ + L-Histidine | cytosol | 1.1.1.23 | cdf:CD630_15820 | -
Diphthine:ammonia ligase (ADP-forming) | Diphthine + ATP + NH3 <-> Diphthamide + ADP + Phosphate + H+ | cytosol | 6.3.1.14, 6.3.2.22 | pdc:CDIF630_01578 | -
Se-Adenosylselenohomocysteine hydrolase | Se-Adenosylselenohomocysteine + H2O <-> Selenohomocysteine + Adenosine | cytosol | 3.3.1.1 | prg:RB151_009590 | -
Sterol Nadph Oxygen Oxidoreductase 14 Methyl Cleaving | 2 Obtusifoliol + 2 NADPH + 3 O2 -> 2 delta8,14 -Sterol + 2 H2O + 2 NADP + 2 Formate + 4 H+ | cytosol | - | mmob:F6R98_20975 | -
Lanosterol Nadph Oxygen Oxidoreductase 14 Methyl Cleaving | 2 Lanosterol + 2 NADPH + 3 O2 -> 2 4,4-Dimethyl-5alpha-cholesta-8,14,24-trien-3beta-ol + 2 H2O + 2 NADP + 2 Formate + 4 H+ | cytosol | - | mmob:F6R98_20975 | -
dTDPglucose 4-epimerase | dTDPglucose <-> dTDP-galactose | cytosol | 5.1.3.2 | cdc:CD196_2555 | -
Aconitate Hydratase, Glyoxysome | Citrate <-> Isocitrate | cytosol | 4.2.1.3 | cdc:CD196_0782 | -
Sodium Pump | H2O [extracellular] + 2 K+ [extracellular] + 3 Na+ [extracellular] + ATP [cytosol] <-> 2 K+ [cytosol] + 3 Na+ [cytosol] + ADP [cytosol] + Phosphate [cytosol] + H+ [cytosol] | several | 3.6.3.9, 7.2.2.l | - | -
nitrite oxidase | O2 + 2 Nitrite -> 2 Nitrate + 2 H+ | cytosol | - | - | -
4-Hydroxybenzoate,Nad(P)H:Oxygen Oxidoreductase (1-Hydroxylating, Decarboxylating) | NADH-P-OR-NOP + O2 + 2 H+ + 4-Hydroxybenzoate <-> NAD(P)+ + H2O + CO2 + Quinol | cytosol | 1.14.13.64 | - | -
4-Aminobenzoate Hydroxylase | O2 + 2 H+ + ABEE + NADH-P-OR-NOP <-> p-Aminophenol + H2O + CO2 + NAD(P)+ | cytosol | 1.14.13.27 | - | -
protoporphyrinogen oxidase (anaerobic) | 3 Fumarate + ProtoporphyrinogenIX <-> 3 Succinate + Protoporphyrin | cytosol | 1.3.3.4 | - | -
Protoporphyrinogen oxidase | 3 O2 + 6 H+ + ProtoporphyrinogenIX <-> 6 H2O + Protoporphyrin | cytosol | 1.3.3.4 | - | -
Deoxycytidine kinase | dGTP + Deoxycytidine <-> ADP + H+ + dCMP | cytosol | 2.7.1.74 | - | -
myristoyl-UDP-glucosyltransferase (monoglucosyl) | 1,2-Diacyl-sn-glycerol ditetradecanoyl + UDP-glucose <-> UDP + Monoglucosyl-1,2 dimyristoylglycerol | cytosol | - | - | -
myristoyl-UDP-glucosyltransferase (diglucosyl) | Monoglucosyl-1,2 dimyristoylglycerol + UDP-glucose <-> Diglucosyl-1,2 dimyristoylglycerol + UDP | cytosol | - | - | -
Lipid composition | 0.005 Phosphatidylglycerophosphate ditetradecanoyl + 0.005 Phosphatidylglycerophosphate dihexadecanoyl + 0.005 Phosphatidylglycerol dioctadecanoyl + 0.005 Diglucosyl-1,2 dipalmitoylglycerol + 0.005 Diglucosyl-1,2 dimyristoylglycerol + 0.005 Monoglucosyl-1,2 dipalmitoylglycerol + 0.005 Monoglucosyl-1,2 dimyristoylglycerol -> Lipid | cytosol | - | - | -
Deoxycytidine kinase | ATP + Deoxycytidine -> H+ + dCMP + dGDP | cytosol | 2.7.1.74 | - | -
DNA replication | dATP + 0.5 dCTP + TTP + 0.5 dGTP + 4 ATP + H2O -> DNA replication + 4 ADP + 4 Phosphate + PPi | cytosol | - | - | -
diacylglycerol kinase (n-C14:0) | ATP + 1,2-Diacyl-sn-glycerol ditetradecanoyl <-> ADP + 1,2-ditetradecanoyl-sn-glycerol 3-phosphate | cytosol | 2.7.1.107 | - | -
Phospholipase A1 (phosphatidate, n-C14:0) (periplasm) | 1,2-ditetradecanoyl-sn-glycerol 3-phosphate + H2O <-> Myristic acid + 2-tetradecanoyl-sn-glycerol 3-phosphate + H+ | cytosol | 3.1.1.32 | - | -
Lysophospholipase L2 (2-acylglycerophosphotidate, n-C14:0) | H2O + 2-tetradecanoyl-sn-glycerol 3-phosphate <-> 2 H+ + Glycerol-3-phosphate + Myristic acid | cytosol | 3.1.1.5 | - | -
Phosphatidylglycerol synthase (n-C14:0) | CDP-1,2-ditetradecanoylglycerol + Glycerol-3-phosphate <-> Phosphatidylglycerophosphate ditetradecanoyl + CMP | cytosol | 2.7.8.5 | - | -
Lysophospholipase L1 (2-acylglycerophosphotidate, n-C18:0) (periplasm) | 1-octadecanoyl-sn-glycerol 3-phosphate + H2O <-> H+ + Glycerol-3-phosphate + ocdca | cytosol | 3.1.1.5 | - | -
Phosphatidylglycerol synthase (n-C16:0) | CDP-1,2-dihexadecanoylglycerol + Glycerol-3-phosphate <-> Phosphatidylglycerophosphate dihexadecanoyl + CMP | cytosol | 2.7.8.5 | - | -
Lysophospholipase L2 (2-acylglycerophosphotidate, n-C16:0) | 2-hexadecanoyl-sn-glycerol 3-phosphate + H2O <-> 2 H+ + Glycerol-3-phosphate + Palmitate | cytosol | 3.1.1.5 | - | -
Phospholipase A1 (phosphatidate, n-C16:0) (periplasm) | H2O + 1,2-dihexadecanoyl-sn-glycerol 3-phosphate <-> H+ + Palmitate + 2-hexadecanoyl-sn-glycerol 3-phosphate | cytosol | 3.1.1.32 | - | -
Phospholipase A2 (phosphatidate, n-C18:0) (periplasm) | H2O + 1,2-dioctadecanoyl-sn-glycerol 3-phosphate <-> 2 H+ + ocdca + 1-octadecanoyl-sn-glycerol 3-phosphate | cytosol | 3.1.1.4 | - | -
CDP-Diacylglycerol pyrophostatase (n-C14:0) | CDP-1,2-ditetradecanoylglycerol + H2O <-> CMP + H+ + 1,2-ditetradecanoyl-sn-glycerol 3-phosphate | cytosol | 3.6.1.26 | - | -
Teichoic acid biosynthesis | N-Acetyl-beta-D-mannosaminyl-1,4-N-acetyl-D- glucosaminyldiphosphoundecaprenol + CDPglycerol -> Teichoic acid + CMP | cytosol | - | - | -
Gram positive cell wall biosynthesis | 0.05 Teichoic acid + 1.5 generic peptidoglycan (mass) -> Cell Wall polymer | cytosol | - | - | -
Peptidoglycan synthesis | Undecaprenyl-diphospho-N-acetylmuramoyl-(N-acetylglucosamine)-L-alanyl-gamma-D-glutamyl-L-lysyl-D-alanyl-D-alanine + Undecaprenyl-diphospho-N-acetylmuramoyl--N-acetylglucosamine-L-ala-D-glu-meso-2-6-diaminopimeloyl-D-ala-D-ala + 4 ATP + H2O -> generic peptidoglycan (mass) + Bactoprenyl diphosphate + 0.5 D-Alanine + 4 ADP + 4 Phosphate | cytosol | - | - | -
alcohol dehydrogenase [NAD(P)+] | NAD + H+ + Fenchyl alcohol <-> (R)-(+)-Citronellal + NADH | cytosol | 1.1.1.71 | - | -
Aldehyde Dehydrogenase [Nad(P)+] | H2O + NAD + (R)-(+)-Citronellal <-> NADH + Decanoate | cytosol | 1.2.1.5 | - | -
CDP-Diacylglycerol pyrophostatase (n-C16:0) | CDP-1,2-dihexadecanoylglycerol + H2O <-> 1,2-dihexadecanoyl-sn-glycerol 3-phosphate + CMP + H+ | cytosol | 3.6.1.26 | - | -
diacylglycerol kinase (n-C16:0) | ATP + 1,2-Diacyl-sn-glycerol dihexadecanoyl <-> ADP + 1,2-dihexadecanoyl-sn-glycerol 3-phosphate | cytosol | 2.7.1.107 | - | -
RNA transcription | 0.5 CTP + 0.5 UTP + 2 ATP + 0.5 GTP + H2O -> RNA transcription + 2 ADP + 2 Phosphate + PPi | cytosol | - | - | -
palmitoyl-UDP-glucosyltransferase (monoglucosyl) | 1,2-Diacyl-sn-glycerol dihexadecanoyl + UDP-glucose <-> Monoglucosyl-1,2 dipalmitoylglycerol + UDP | cytosol | - | - | -
palmitoyl-UDP-glucosyltransferase (diglucosyl) | UDP-glucose + Monoglucosyl-1,2 dipalmitoylglycerol <-> Diglucosyl-1,2 dipalmitoylglycerol + UDP | cytosol | - | - | -
4-amino-2-methyl-5-phosphomethylpyrimidine synthetase | H2O + AIR -> 2 Formate + 4 H+ + 4-Amino-5-phosphomethyl-2-methylpyrimidine | cytosol | - | - | -
biotin carboxylase | Holo-[carboxylase] + ATP + H2CO3 <-> Carboxybiotin-carboxyl-carrier protein + ADP + Phosphate + H+ | cytosol | 6.3.4.14 | cdf:CD630_19380 | -
Acetyl-Coa Carboxylase (Biotin-Dependent) | Acetyl-CoA + Carboxybiotin-carboxyl-carrier protein <-> Malonyl-CoA + Holo-[carboxylase] | cytosol | 6.4.1.2 | cdc:CD196_1817 or cdf:CD630_19360 | -
fatty acid synthase (n-C10:0) | octanoate + 2 NADPH + 3 H+ + Malonyl-CoA -> Decanoate + H2O + 2 NADP + CoA + CO2 | cytosol | - | - | -
b-ketoacyl synthetase (n-C14:0) | 12 NADPH + Acetyl-CoA + 17 H+ + 6 Malonyl-CoA -> 5 H2O + 12 NADP + 7 CoA + 6 CO2 + Myristic acid | cytosol | - | - | -
fatty acid synthase (n-C8:0), lumped reaction | 6 NADPH + Acetyl-CoA + 8 H+ + 3 Malonyl-CoA -> 2 H2O + 6 NADP + 4 CoA + 3 CO2 + octanoate | cytosol | - | - | -
b-ketoacyl synthetase (n-C18:1) | 15 NADPH + Acetyl-CoA + 22 H+ + 8 Malonyl-CoA <-> octadecenoate + 7 H2O + 15 NADP + 9 CoA + 8 CO2 | cytosol | - | - | -
Fatty acid oxidation (octadecenoate) | 8 H2O + ATP + 8 NAD + 9 CoA + 7 FAD + octadecenoate <-> 8 NADH + PPi + AMP + 9 Acetyl-CoA + 9 H+ + 7 FADH2 | cytosol | - | - | -
Fatty acid oxidation (n-C16:0) | 7 NADH + PPi + AMP + 8 Acetyl-CoA + 8 H+ + 7 FADH2 -> 7 H2O + ATP + 7 NAD + 8 CoA + 7 FAD + Palmitate | cytosol | - | - | -
Fatty acid oxidation (octadecanoate) | 8 NADH + PPi + AMP + 9 Acetyl-CoA + 9 H+ + 8 FADH2 -> 8 H2O + ATP + 8 NAD + 9 CoA + 8 FAD + ocdca | cytosol | - | - | -
1,2-Dihydroxy-1,2-dihydrophenylacetyl-CoA Hydratase/Isomerase/Ketothiolase complex | 1,2-Dihydroxy-1,2-dihydrophenylacetyl-CoA + 2 H2O + CoA <-> Acetyl-CoA + H+ + (3S)-3-Hydroxyadipyl-CoA + H2 | cytosol | - | - | -
Cofactor Pool | 0.005 BIOT + 0.005 PAN + 0.005 Pyridoxol + 0.005 Folate + 0.005 Nicotinamide + 0.005 ABEE + 0.005 Riboflavin + 0.005 Thiamin + 0.005 Co2+ + 0.005 Mn2+ + 0.005 Mg + 0.005 Na+ + 0.005 Ca2+ + 0.005 Fe2+ + 0.005 K+ + 0.005 Cl- + 0.005 Acetyl-CoA + 0.0005 CoA + 0.0005 FAD + 0.005 NAD + 0.005 NADH + 0.005 NADP + 0.005 NADPH + 0.005 ATP + 0.005 ADP + 0.5 Phosphate + 0.005 PPi + 0.005 GTP + 0.005 GDP -> Cofactor Pool | cytosol | - | - | -
Fatty acid oxidation (tetradecanoate) | 6 NADH + PPi + AMP + 7 Acetyl-CoA + 7 H+ + 6 FADH2 -> 6 H2O + ATP + 6 NAD + 7 CoA + 6 FAD + Myristic acid | cytosol | - | - | -
Phenylacetyl-CoA oxygenase/reductase | O2 + Phenylacetyl-CoA + H2 <-> 1,2-Dihydroxy-1,2-dihydrophenylacetyl-CoA | cytosol | - | - | -
RXN-11281 | neryl cation <-> alpha-terpinyl cation + H2 | cytosol | - | - | -
RXN-11289 | Isopentenyldiphosphate + DMAPP + H2 <-> PPi + 4 H+ + neryl diphosphate | cytosol | - | - | -
RXN-11280 | neryl diphosphate + 3 H+ <-> neryl cation + PPi | cytosol | - | - | -
RXN-11287 | alpha-terpinyl cation <-> H+ + (-)-beta-Phellandrene | cytosol | - | - | -
cardiolipin hydrolase (periplasm, n-C18:0) | cardiolipin tetraoctadecanoyl + H2O <-> 1,2-dioctadecanoyl-sn-glycerol 3-phosphate + Phosphatidylglycerol dioctadecanoyl | cytosol | - | - | -
cardiolipin synthase (periplasmic, n-C18:0) | 2 Phosphatidylglycerol dioctadecanoyl <-> Glycerol + cardiolipin tetraoctadecanoyl | cytosol | - | - | -